One subsystem of 65058.66 (emmamglass/Bacterial_Pathogens_GENRE_Database), a genome-scale metabolic model of Corynebacterium ulcerans: 4 reactions and 3 genes.
The model file names no subsystems; reactions are grouped by the subsystem or pathway that their identifiers have in BiGG, VMH, KEGG or MetaCyc, so a group may be only a fragment of its pathway.
Gene identifiers with a prefix, such as reh:H16_B2073, appear to be sequence matches in KEGG and can belong to other species.

- Poly-beta-hydroxybutyrate + H2O <=> ((R)-3-Hydroxybutanoyl)(n-2) + (R)-3-((R)-3-Hydroxybutanoyloxy)butanoate + H+ in the cytosol. rxn06858 (EC 3.1.1.75), encoded by reh:H16_B2073.
- (S,S)-2,3-Butanediol + NAD <=> NADH + H+ + ACTN in the cytosol. (S,S)-Butane-2,3-diol:NAD+ oxidoreductase (EC 1.1.1.76), encoded by paed:G5B38_11370.
- ACTN + NAD <=> DTYL + NADH + H+ in the cytosol. Acetoin:NAD+ oxidoreductase (EC 1.1.1.-, 1.1.1.304, 1.1.1.5), encoded by paed:G5B38_11370.
- H+ + (2S)-2-hydroxy-2-methyl-3-oxobutanoate => (-)-acetoin + CO2 in the cytosol. (S)-2-Hydroxy-2-Methyl-3-Oxobutanoate Carboxy-Lyase (EC 4.1.1.5), encoded by cul:CULC22_00848.

Genes: reh:H16_B2073, paed:G5B38_11370, cul:CULC22_00848

Subsystem: Butanoate metabolism